beta-Alanine metabolism in Stackebrandtia nassauensis (strain DSM 44728 / NRRL B-16338 / NBRC 102104 / LLR-40K-21)
Subsystem of Path2Models BMID000000141084, a genome-scale metabolic model of Stackebrandtia nassauensis (strain DSM 44728 / NRRL B-16338 / NBRC 102104 / LLR-40K-21). It holds 11 reactions and 16 genes.
The model assigns no subsystems; reactions are grouped by the KEGG pathway of their KEGG reaction, so a group may be only a fragment of its pathway. Arrows are two-way because the pipeline did not curate directions.

1. 4-aminobutanal:NAD+ 1-oxidoreductase (MNXR337_i), EC 1.2.1.-, 1.2.1.19, 1.2.1.3
   H2O + 4-ammoniobutanal + NAD(+) <-> 2 H(+) + NADH(2-) + 4-aminobutanoate  (intracellular)
   Genes: Snas_1782

2. 3-Oxopropanoate:NAD+ oxidoreductase (decarboxylating, CoA-acetylating) (MNXR3607_i), EC 1.2.1.-, 1.2.1.18, 1.2.1.27
   CoA + 3-oxopropanoate + NAD(+) <-> NADH(2-) + CO(2) + acetyl-CoA(4-)  (intracellular)
   Genes: Snas_0658 or MetaCyc_GHHC_669_MONOMER

3. 3-Oxopropanoate:NADP+ oxidoreductase (decarboxylating, CoA-acetylating) (MNXR5704_i), EC 1.2.1.-, 1.2.1.18
   CO(2) + acetyl-CoA(4-) + NADPH <-> CoA + 3-oxopropanoate + NADP(+)  (intracellular)
   Genes: Snas_0658

4. beta-alanine:2-oxoglutarate aminotransferase (MNXR32735_i), EC 2.6.1.19, 2.6.1.55
   3-oxopropanoate + L-glutamate <-> beta-alanine zwitterion + 2-oxoglutarate  (intracellular)
   Genes: Snas_1916 or Snas_4970

5. (R)-Pantoate:beta-alanine ligase (AMP-forming) (MNXR4088_i), EC 6.3.2.1
   H(+) + diphosphate(3-) + AMP + (R)-pantothenate <-> beta-alanine zwitterion + ATP + (R)-pantoate  (intracellular)
   Genes: Snas_0090 or MetaCyc_GHHC_94_MONOMER

6. L-aspartate 1-carboxy-lyase (beta-alanine-forming) (MNXR855_i), EC 4.1.1.11, 4.1.1.15
   H(+) + L-aspartate(1-) <-> CO(2) + beta-alanine zwitterion  (intracellular)
   Genes: Snas_0089 or Snas_0195 or MetaCyc_GHHC_93_MONOMER or MetaCyc_GHHC_200_MONOMER

7. 3-aminopropanal:NAD+ oxidoreductase (MNXR938_i), EC 1.2.1.-, 1.2.1.19, 1.2.1.3, 1.2.1.5, 1.2.1.8
   H2O + 3-ammoniopropanal + NAD(+) <-> 2 H(+) + NADH(2-) + beta-alanine zwitterion  (intracellular)
   Genes: Snas_1782

8. L-Alanine:3-oxopropanoate aminotransferase (MNXR738_i), EC 2.6.1.18
   3-oxopropanoate + L-alanine zwitterion <-> beta-alanine zwitterion + pyruvate  (intracellular)
   Genes: Snas_1916 or Snas_4970

9. S-adenosylmethioninamine:spermidine 3-aminopropyltransferase (MNXR4895_i), EC 2.5.1.16, 2.5.1.22
   H(+) + 5'-S-methyl-5'-thioadenosine + spermine(4+) <-> spermidine(3+) + S-adenosylmethioninaminium  (intracellular)
   Genes: Snas_0866 or MetaCyc_GHHC_877_MONOMER

10. Propanoyl-CoA:(acceptor) 2,3-oxidoreductase (MNXR55842_i), EC 1.3.8.7, 1.3.99.3
   H(+) + propionyl-CoA(4-) + FAD <-> H(+) + FADH2 + acryloyl-CoA(4-)  (intracellular)
   Genes: Snas_2907

11. 3-Hydroxypropionyl-CoA hydro-lyase (MNXR4458_i), EC 4.2.1.116, 4.2.1.17
   H2O + acryloyl-CoA(4-) <-> 3-hydroxypropanoyl-CoA(4-)  (intracellular)
   Genes: Snas_1504 or Snas_3890

Genes: Snas_1782, Snas_0866, MetaCyc_GHHC_877_MONOMER, Snas_2907, Snas_1504, Snas_3890, Snas_0658, MetaCyc_GHHC_669_MONOMER, Snas_1916, Snas_4970, Snas_0090, MetaCyc_GHHC_94_MONOMER, Snas_0089, Snas_0195, MetaCyc_GHHC_93_MONOMER, MetaCyc_GHHC_200_MONOMER